Cardiolipin Biosynthesis CL(10:0/i-17:0/i-18:0/24:0) (SMP0182011, PW183703)

Organism: Homo sapiens
Category: Metabolic

Summary
Cardiolipin (CL) is an important component of the inner mitochondrial membrane where it constitutes about 20% of the total lipid composition. It is essential for the optimal function of numerous enzymes that are involved in mitochondrial energy metabolism (Wikipedia). Cardiolipin biosynthesis occurs mainly in the mitochondria, but there also exists an alternative synthesis route for CDP-diacylglycerol that takes place in the endoplasmic reticulum. This second route may supplement this pathway. All membrane-localized enzymes are coloured dark green in the image. First, dihydroxyacetone phosphate (or glycerone phosphate) from glycolysis is used by the cytosolic enzyme glycerol-3-phosphate dehydrogenase [NAD(+)] to synthesize sn-glycerol 3-phosphate. Second, the mitochondrial outer membrane enzyme glycerol-3-phosphate acyltransferase esterifies an acyl-group to the sn-1 position of sn-glycerol 3-phosphate to form 1-acyl-sn-glycerol 3-phosphate (lysophosphatidic acid or LPA). Third, the enzyme 1-acyl-sn-glycerol-3-phosphate acyltransferase converts LPA into phosphatidic acid (PA or 1,2-diacyl-sn-glycerol 3-phosphate) by esterifying an acyl-group to the sn-2 position of the glycerol backbone. PA is then transferred to the inner mitochondrial membrane to continue cardiolipin synthesis. Fourth, magnesium-dependent phosphatidate cytidylyltransferase catalyzes the conversion of PA into CDP-diacylglycerol. Fifth, CDP-diacylglycerol--glycerol-3-phosphate 3-phosphatidyltransferase synthesizes phosphatidylglycerophosphate (PGP). Sixth, phosphatidylglycerophosphatase and protein-tyrosine phosphatase dephosphorylates PGP to form phosphatidylglycerol (PG). Last, cardiolipin synthase catalyzes the synthesis of cardiolipin by transferring a phosphatidyl group from a second CDP-diacylglycerol to PG. It requires a divalent metal cation cofactor.

References
PMID 16678169, PMID 21173190, PMID 22409430, PMID 18238778, PMID 16460752, PMID 24549054, PMID 7772607, PMID 14702039, PMID 17974005